One subsystem of Generated by homology with MetaCyc database (JunGeng/Microbiota-D3), a genome-scale metabolic model of Roseburia inulinivorans DSM 16841: 7 reactions and 6 genes.

1. cobalt-precorrin 3 synthase
   cobalt-factor III + A(H2) → an oxidized electron carrier + cobalt-precorrin-3  (system)
   Genes: cobJ

2. cobalt-precorrin-3 (C17)-methyltransferase;cobalt-precorrin 3 methyltransferase
   cobalt-precorrin-3 + S-Adenosyl-L-methionine → S-adenosyl-L-homocysteine + cobalt-precorrin-4  (system)
   Genes: cobJ

3. cobalt precorrin-4 (C11)-methyltransferase, EC 2.1.1.271
   cobalt-precorrin-4 + S-Adenosyl-L-methionine → S-adenosyl-L-homocysteine + cobalt-precorrin-5A + H+  (system)
   Genes: cobM
   Evidence: PMID 9665173

4. cobalt-precorrin 5A hydrolase, EC 3.7.1.12
   cobalt-precorrin-5A + H2O → acetaldehyde + cobalt-precorrin-5B + H+  (system)
   Genes: LK408_RS15590

5. cobalt-precorrin-5B (C1)-methyltransferase, EC 2.1.1.195
   cobalt-precorrin-5B + S-Adenosyl-L-methionine → S-adenosyl-L-homocysteine + cobalt-precorrin-6A  (system)
   Genes: cbiD

6. sirohydrochlorin cobaltochelatase, EC 4.99.1.3
   Co2+ + sirohydrochlorin → cobalt-sirohydrochlorin + 2 H+  (system)
   Genes: LK408_RS15610

7. cobalt-precorrin-8 methylmutase, EC 5.4.99.60
   cobalt-precorrin-8 → cobyrinate + H+  (system)
   Genes: LK408_RS15575

Subsystem: cob(II)yrinate a,c-diamide biosynthesis I (early cobalt insertion)